A KEGG organism pathway
Organism: Streptomyces griseoviridis (Prokaryotes > Bacteria > Actinomycetota > Streptomyces) (part 8 of 10)
Genes are placed on KEGG's reference pathway by orthology. The organism may not use every step.

Further reactions
* Methanesulfonic acid <=> Sulfite. Methanesulfonic acid + Reduced FMN + Oxygen <=> FMN + Sulfite + H2O + Formaldehyde (R10206, EC 1.14.14.34, 1.14.14.5). Catalysed by FMN reductase: ELQ87_16805, ssuE (ELQ87_36695); alkanesulfonate monooxygenase: ELQ87_36705.
* Cob(I)yrinate a,c diamide <=> Adenosyl cobyrinate a,c diamide. Cob(I)yrinate a,c diamide + ATP <=> Adenosyl cobyrinate a,c diamide + Triphosphate (R05220, EC 2.5.1.17). Catalysed by cob(I)alamin adenosyltransferase: ELQ87_12750; cob(I)alamin adenosyltransferase: cobO.
* 1-(5'-Phosphoribosyl)-5-amino-4-imidazolecarboxamide <=> 5-Amino-4-imidazolecarboxyamide. 1-(5'-Phosphoribosyl)-5-amino-4-imidazolecarboxamide + Diphosphate <=> 5-Amino-4-imidazolecarboxyamide + 5-Phospho-alpha-D-ribose 1-diphosphate (R04378, EC 2.4.2.7). Catalysed by adenine phosphoribosyltransferase: ELQ87_32225.
* Hypoxanthine <=> Adenine. Adenine + H2O <=> Hypoxanthine + Ammonia (R01244, EC 3.5.4.2). Catalysed by adenine deaminase: ELQ87_26615.
* Hypoxanthine <=> Deoxyinosine. Deoxyinosine + Orthophosphate <=> Hypoxanthine + 2-Deoxy-D-ribose 1-phosphate (R02748, EC 2.4.2.1). Catalysed by purine-nucleoside phosphorylase: ELQ87_14715.
* IMP <=> Hypoxanthine. IMP + Diphosphate <=> Hypoxanthine + 5-Phospho-alpha-D-ribose 1-diphosphate (R01132, EC 2.4.2.8). Catalysed by hypoxanthine phosphoribosyltransferase: hpt.
* IMP <=> GMP. IMP + Ammonia + NADP+ <=> GMP + NADPH + H+ (R01134, EC 1.7.1.7). Catalysed by GMP reductase: ELQ87_32480.
* Dimethylallyl diphosphate <=> tRNA containing 6-isopentenyladenosine. Dimethylallyl diphosphate + tRNA adenine <=> Diphosphate + tRNA containing 6-isopentenyladenosine (R01122, EC 2.5.1.75). Catalysed by tRNA dimethylallyltransferase: miaA (ELQ87_10790).
* 3-Methyl-2-oxobutanoic acid <=> L-Valine. L-Valine + Pyruvate <=> 3-Methyl-2-oxobutanoic acid + L-Alanine (R01215, EC 2.6.1.66). Catalysed by alanine-synthesizing transaminase: ELQ87_07270, ELQ87_07700, ELQ87_14350.
* 3-Methyl-2-oxobutanoic acid <=> L-Valine. L-Valine + H2O + NAD+ <=> 3-Methyl-2-oxobutanoic acid + Ammonia + NADH + H+ (R01434, EC 1.4.1.23). Catalysed by valine dehydrogenase (NAD+): ELQ87_20185.
* 3-Methyl-2-oxobutanoic acid <=> [Dihydrolipoyllysine-residue (2-methylpropanoyl)transferase] S-(2-methylpropanoyl)dihydrolipoyllysine. 3-Methyl-2-oxobutanoic acid + Enzyme N6-(lipoyl)lysine <=> [Dihydrolipoyllysine-residue (2-methylpropanoyl)transferase] S-(2-methylpropanoyl)dihydrolipoyllysine + CO2 (R01701, EC 1.2.4.4). Catalysed by 2-oxoisovalerate dehydrogenase E1 component subunit alpha: pdhA; 2-oxoisovalerate dehydrogenase E1 component subunit beta: ELQ87_03550, ELQ87_18870, ELQ87_18940, ELQ87_39225.
* 2-Oxobutanoate <=> 2-(alpha-Hydroxypropyl)thiamine diphosphate. 2-Oxobutanoate + Thiamin diphosphate <=> 2-(alpha-Hydroxypropyl)thiamine diphosphate + CO2 (R10996, EC 1.2.4.4). Catalysed by 2-oxoisovalerate dehydrogenase E1 component subunit alpha: pdhA; 2-oxoisovalerate dehydrogenase E1 component subunit beta: ELQ87_03550, ELQ87_18870, ELQ87_18940, ELQ87_39225.
* 2-(alpha-Hydroxypropyl)thiamine diphosphate <=> Enzyme N6-(S-propyldihydrolipoyl)lysine. 2-(alpha-Hydroxypropyl)thiamine diphosphate + Enzyme N6-(lipoyl)lysine <=> Enzyme N6-(S-propyldihydrolipoyl)lysine + Thiamin diphosphate (R10997, EC 1.2.4.4). Catalysed by 2-oxoisovalerate dehydrogenase E1 component subunit alpha: pdhA; 2-oxoisovalerate dehydrogenase E1 component subunit beta: ELQ87_03550, ELQ87_18870, ELQ87_18940, ELQ87_39225.
* (S)-3-Methyl-2-oxopentanoic acid <=> [Dihydrolipoyllysine-residue (2-methylpropanoyl)transferase] S-(2-methylbutanoyl)dihydrolipoyllysine. (S)-3-Methyl-2-oxopentanoic acid + Enzyme N6-(lipoyl)lysine <=> [Dihydrolipoyllysine-residue (2-methylpropanoyl)transferase] S-(2-methylbutanoyl)dihydrolipoyllysine + CO2 (R04225, EC 1.2.4.4). Catalysed by 2-oxoisovalerate dehydrogenase E1 component subunit alpha: pdhA; 2-oxoisovalerate dehydrogenase E1 component subunit beta: ELQ87_03550, ELQ87_18870, ELQ87_18940, ELQ87_39225.
* (S)-2-Methylbutanoyl-CoA <=> [Dihydrolipoyllysine-residue (2-methylpropanoyl)transferase] S-(2-methylbutanoyl)dihydrolipoyllysine. (S)-2-Methylbutanoyl-CoA + Enzyme N6-(dihydrolipoyl)lysine <=> CoA + [Dihydrolipoyllysine-residue (2-methylpropanoyl)transferase] S-(2-methylbutanoyl)dihydrolipoyllysine (R03174, EC 2.3.1.168). Catalysed by 2-oxoisovalerate dehydrogenase E2 component (dihydrolipoyl transacylase): ELQ87_03545, ELQ87_18865, ELQ87_18935, ELQ87_39230.
* alpha-D-Glucose <=> D-Fructose (R00878, EC 5.3.1.5). Catalysed by xylose isomerase: xylA (ELQ87_34975).
* D-Fructose <=> D-Fructose 6-phosphate. ATP + D-Fructose <=> ADP + D-Fructose 6-phosphate (R00760, EC 2.7.1.4). Catalysed by fructokinase: ELQ87_29730.
* D-Fructose 1-phosphate <=> Glycerone phosphate. D-Fructose 1-phosphate <=> Glycerone phosphate + D-Glyceraldehyde (R02568, EC 4.1.2.13). Catalysed by fructose-bisphosphate aldolase, class II: ELQ87_18150, ELQ87_35800.
* D-Fructose 1-phosphate <=> D-Fructose 1,6-bisphosphate. ATP + D-Fructose 1-phosphate <=> ADP + D-Fructose 1,6-bisphosphate (R13203, EC 2.7.1.56). Catalysed by 1-phosphofructokinase: pfkB (ELQ87_22460).
* D-Fructose <=> D-Fructose 1-phosphate. Protein N(pi)-phospho-L-histidine + D-Fructose <=> Protein histidine + D-Fructose 1-phosphate (R03232, EC 2.7.1.202). Catalysed by fructose PTS system EIIBC or EIIC component: ELQ87_22465.
* alpha-D-Glucose <=> beta-D-Glucose (R01602, EC 5.1.3.3). Catalysed by aldose 1-epimerase: ELQ87_18160, ELQ87_27235, ELQ87_27320.
* beta-D-Glucose <=> beta-D-Glucose 6-phosphate. ATP + beta-D-Glucose <=> ADP + beta-D-Glucose 6-phosphate (R01600, EC 2.7.1.2). Catalysed by glucokinase: ELQ87_04870, ELQ87_07110, ELQ87_21370, ELQ87_28685, ELQ87_35560.
* beta-D-Glucose <=> beta-D-Glucose 6-phosphate. Polyphosphate + beta-D-Glucose <=> Polyphosphate + beta-D-Glucose 6-phosphate (R02187, EC 2.7.1.63). Catalysed by polyphosphate glucokinase: ELQ87_14060.
* alpha-D-Glucose 6-phosphate <=> alpha-D-Glucose. Protein N(pi)-phospho-L-histidine + D-Glucose <=> Protein histidine + alpha-D-Glucose 6-phosphate (R02738, EC 2.7.1.199). Catalysed by sugar PTS system EIIA component: ELQ87_32875.
* CTP <=> CMP. CTP + H2O <=> CMP + Diphosphate (R00515, EC 3.6.1.-). Catalysed by nucleoside triphosphate pyrophosphatase: ELQ87_14680.
* CMP <=> Cytidine. CMP + H2O <=> Cytidine + Orthophosphate (R00511, EC 3.1.3.5). Catalysed by 5'-nucleotidase: ELQ87_20590; 5'-nucleotidase: ELQ87_24340.
* Cytidine <=> Uridine. Cytidine + H2O <=> Uridine + Ammonia (R01878, EC 3.5.4.5). Catalysed by cytidine deaminase: ELQ87_14840.
* Uracil <=> Cytosine. Cytosine + H2O <=> Uracil + Ammonia (R00974, EC 3.5.4.1). Catalysed by cytosine/creatinine deaminase: ELQ87_16105; cytosine/creatinine deaminase: ELQ87_16715.
* Uracil <=> Pseudouridine 5'-phosphate. Uracil + D-Ribose 5-phosphate <=> Pseudouridine 5'-phosphate + H2O (R01055, EC 4.2.1.70). Catalysed by pseudouridylate synthase: ELQ87_09890, ELQ87_29635.
* CMP <=> Cytidine. ATP + Cytidine <=> ADP + CMP (R00513, EC 2.7.1.48). Catalysed by uridine kinase: ELQ87_14760.
* CMP <=> Cytidine. UTP + Cytidine <=> UDP + CMP (R00516). Catalysed by uridine kinase: ELQ87_14760.
* CMP <=> Cytidine. GTP + Cytidine <=> GDP + CMP (R00517, EC 2.7.1.48). Catalysed by uridine kinase: ELQ87_14760.
* CMP <=> Cytidine. dATP + Cytidine <=> dADP + CMP (R01548). Catalysed by uridine kinase: ELQ87_14760.
* CMP <=> Cytidine. dGTP + Cytidine <=> dGDP + CMP (R02091). Catalysed by uridine kinase: ELQ87_14760.
* CMP <=> Cytidine. dCTP + Cytidine <=> dCDP + CMP (R02371). Catalysed by uridine kinase: ELQ87_14760.
* CMP <=> Cytidine. dUTP + Cytidine <=> dUDP + CMP (R02372). Catalysed by uridine kinase: ELQ87_14760.
* CDP <=> CMP. ATP + CMP <=> ADP + CDP (R00512, EC 2.7.4.25). Catalysed by CMP/dCMP kinase: ELQ87_30810.
* dUDP <=> dUMP. ATP + dUMP <=> ADP + dUDP (R02098, EC 2.7.4.9). Catalysed by dTMP kinase: ELQ87_17620.
* dUMP <=> dCMP. dCMP + H2O <=> dUMP + Ammonia (R01663, EC 3.5.4.12). Catalysed by dCMP deaminase: ELQ87_18525.
* D-Proline <=> 1-Pyrroline-2-carboxylate. D-Proline + Oxygen <=> 1-Pyrroline-2-carboxylate + Hydrogen peroxide (R02894, EC 1.4.3.3). Catalysed by D-amino-acid oxidase: ELQ87_05435.
* Cadaverine <=> 5-Aminopentanal. Cadaverine + H2O + Oxygen <=> 5-Aminopentanal + Ammonia + Hydrogen peroxide (R06740, EC 1.4.3.21). Catalysed by primary-amine oxidase: ELQ87_08685.
* L-Serine <=> Dehydroalanine. L-Serine <=> Dehydroalanine + H2O (R00590, EC 4.3.1.17). Catalysed by L-serine dehydratase: ELQ87_12225.
* L-Serine <=> L-Cysteine. L-Serine + Hydrogen sulfide <=> L-Cysteine + H2O (R00891, EC 4.2.1.22). Catalysed by cystathionine beta-synthase: ELQ87_23065.
* L-Serine <=> 5,10-Methylenetetrahydromethanopterin. L-Serine + 5,6,7,8-Tetrahydromethanopterin <=> 5,10-Methylenetetrahydromethanopterin + Glycine + H2O (R09099, EC 2.1.2.1). Catalysed by glycine hydroxymethyltransferase: ELQ87_12220, ELQ87_12815, ELQ87_15235.
* D-Glycerate <=> 2-Hydroxy-3-oxopropanoate. D-Glycerate + NAD+ <=> 2-Hydroxy-3-oxopropanoate + NADH + H+ (R01745, EC 1.1.1.60). Catalysed by 2-hydroxy-3-oxopropionate reductase: ELQ87_07335.
* D-Glycerate <=> 2-Hydroxy-3-oxopropanoate. D-Glycerate + NADP+ <=> 2-Hydroxy-3-oxopropanoate + NADPH + H+ (R01747, EC 1.1.1.60). Catalysed by 2-hydroxy-3-oxopropionate reductase: ELQ87_07335.
* Chitin <=> N-Acetyl-D-glucosamine. Chitin + H2O <=> N-Acetyl-D-glucosamine + Chitin (R01206, EC 3.2.1.14). Catalysed by chitinase: ELQ87_12755, ELQ87_32620.
* Chitosan <=> D-Glucosaminide. Chitosan + H2O <=> D-Glucosaminide + Chitosan (R02833, EC 3.2.1.132). Catalysed by chitosanase: ELQ87_02320, ELQ87_29200.
* Chitin <=> Chitobiose. Chitin + H2O <=> Chitobiose + Chitin (R02334, EC 3.2.1.14). Catalysed by chitinase: ELQ87_12755, ELQ87_32620.
* Chitobiose <=> N-Acetyl-D-glucosamine. Chitobiose + H2O <=> 2 N-Acetyl-D-glucosamine (R00022, EC 3.2.1.52). Catalysed by beta-N-acetylhexosaminidase: ELQ87_13215, ELQ87_24805; hexosaminidase: ELQ87_15090, ELQ87_23810, ELQ87_24635.
* Uroporphyrinogen I <=> Coproporphyrinogen I. Uroporphyrinogen I <=> Coproporphyrinogen I + 4 CO2 (R04972, EC 4.1.1.37). Catalysed by uroporphyrinogen decarboxylase: hemE.
* Protoporphyrin <=> Magnesium protoporphyrin. ATP + Protoporphyrin + Magnesium cation + H2O <=> ADP + Orthophosphate + Magnesium protoporphyrin + 2 H+ (R03877, EC 6.6.1.1). Catalysed by magnesium chelatase subunit D: ELQ87_30310.
* Heme <=> Heme O. Heme + H2O + trans,trans-Farnesyl diphosphate <=> Heme O + Diphosphate (R07411, EC 2.5.1.141). Catalysed by heme o synthase: ELQ87_29845.
* Heme O <=> Heme A. Heme O + H2O + 2 Acceptor <=> Heme A + 2 Reduced acceptor (R07412, EC 1.17.99.9). Catalysed by heme a synthase: ELQ87_29855.
* Heme <=> Biliverdin. Heme + 6 Reduced ferredoxin + 3 Oxygen + 6 H+ <=> Biliverdin + Fe2+ + CO + 6 Oxidized ferredoxin + 3 H2O (R11579, EC 1.14.15.20). Catalysed by heme oxygenase (biliverdin-producing, ferredoxin): ELQ87_28055.
* Hydroxyproline <=> L-1-Pyrroline-3-hydroxy-5-carboxylate. Hydroxyproline + NAD+ <=> L-1-Pyrroline-3-hydroxy-5-carboxylate + NADH + H+ (R03291, EC 1.5.1.2). Catalysed by pyrroline-5-carboxylate reductase: proC.
* Hydroxyproline <=> L-1-Pyrroline-3-hydroxy-5-carboxylate. Hydroxyproline + NADP+ <=> L-1-Pyrroline-3-hydroxy-5-carboxylate + NADPH + H+ (R03293, EC 1.5.1.2). Catalysed by pyrroline-5-carboxylate reductase: proC.
* L-Proline <=> D-Proline (R01255, EC 5.1.1.4). Catalysed by proline racemase: ELQ87_35655.
* alpha-D-Ribose 1-phosphate <=> D-Ribose 5-phosphate (R01057, EC 5.4.2.2). Catalysed by phosphoglucomutase: ELQ87_02150.
* UMP <=> UTP. UTP + H2O <=> UMP + Diphosphate (R00662, EC 3.6.1.-). Catalysed by nucleoside triphosphate pyrophosphatase: ELQ87_14680.
* UMP <=> Uridine. UMP + H2O <=> Uridine + Orthophosphate (R00963, EC 3.1.3.5). Catalysed by 5'-nucleotidase: ELQ87_20590; 5'-nucleotidase: ELQ87_24340.
* UMP <=> Uracil. UMP + Diphosphate <=> Uracil + 5-Phospho-alpha-D-ribose 1-diphosphate (R00966, EC 2.4.2.9). Catalysed by uracil phosphoribosyltransferase: ELQ87_09905, ELQ87_19985; pyrimidine operon attenuation protein / uracil phosphoribosyltransferase: pyrR (ELQ87_32355).
* UMP <=> Uridine. UTP + Uridine <=> UDP + UMP (R00967). Catalysed by uridine kinase: ELQ87_14760.
* UMP <=> Uridine. GTP + Uridine <=> GDP + UMP (R00968, EC 2.7.1.48). Catalysed by uridine kinase: ELQ87_14760.
* UMP <=> Uridine. ITP + Uridine <=> IDP + UMP (R00970). Catalysed by uridine kinase: ELQ87_14760.
* UMP <=> Uridine. dGTP + Uridine <=> dGDP + UMP (R01880). Catalysed by uridine kinase: ELQ87_14760.
* UMP <=> Uridine. dTTP + Uridine <=> dTDP + UMP (R02097). Catalysed by uridine kinase: ELQ87_14760.
* UMP <=> Uridine. dCTP + Uridine <=> dCDP + UMP (R02327). Catalysed by uridine kinase: ELQ87_14760.
* UMP <=> Uridine. dUTP + Uridine <=> dUDP + UMP (R02332). Catalysed by uridine kinase: ELQ87_14760.
* Thiamin diphosphate <=> Thiamin monophosphate. Thiamin diphosphate + H2O <=> Thiamin monophosphate + Orthophosphate (R00615, EC 3.6.1.-). Catalysed by ribosome biogenesis GTPase / thiamine phosphate phosphatase: rsgA.
* Thiamin diphosphate <=> Thiamin triphosphate. Thiamin diphosphate + ADP <=> Thiamin triphosphate + AMP (R11319, EC 2.7.4.3). Catalysed by adenylate kinase: ELQ87_15845.
* 1-Phosphatidyl-D-myo-inositol <=> Inositol 1-phosphate. 1-Phosphatidyl-D-myo-inositol + H2O <=> Inositol 1-phosphate + 1,2-Diacyl-sn-glycerol (R03332, EC 3.1.4.3). Catalysed by phospholipase C: ELQ87_02305, ELQ87_05645.
* Inositol 1-phosphate <=> myo-Inositol. Inositol 1-phosphate + H2O <=> myo-Inositol + Orthophosphate (R01185, EC 3.1.3.25). Catalysed by myo-inositol-1(or 4)-monophosphatase: ELQ87_10455, ELQ87_34520, ELQ87_37590.
* myo-Inositol <=> 2,4,6/3,5-Pentahydroxycyclohexanone. myo-Inositol + NAD+ <=> 2,4,6/3,5-Pentahydroxycyclohexanone + NADH + H+ (R01183, EC 1.1.1.18). Catalysed by myo-inositol 2-dehydrogenase / D-chiro-inositol 1-dehydrogenase: ELQ87_04830, ELQ87_07135, ELQ87_36580.
* 2,4,6/3,5-Pentahydroxycyclohexanone <=> 3D-3,5/4-Trihydroxycyclohexane-1,2-dione. 2,4,6/3,5-Pentahydroxycyclohexanone <=> 3D-3,5/4-Trihydroxycyclohexane-1,2-dione + H2O (R02782, EC 4.2.1.44). Catalysed by inosose dehydratase: ELQ87_25015.
* 3D-3,5/4-Trihydroxycyclohexane-1,2-dione <=> 5-Deoxy-D-glucuronate. 3D-3,5/4-Trihydroxycyclohexane-1,2-dione + H2O <=> 5-Deoxy-D-glucuronate (R08603, EC 3.7.1.22). Catalysed by 3D-(3,5/4)-trihydroxycyclohexane-1,2-dione acylhydrolase (decyclizing): iolD (ELQ87_04860), iolD (ELQ87_25035).
* 5-Deoxy-D-glucuronate <=> 2-Deoxy-5-keto-D-gluconic acid (R08503, EC 5.3.1.30). Catalysed by 5-deoxy-glucuronate isomerase: iolB (ELQ87_25030).
* 1-Phosphatidyl-D-myo-inositol <=> Phosphatidyl-myo-inositol monomannoside. GDP-D-mannose + 1-Phosphatidyl-D-myo-inositol <=> GDP + Phosphatidyl-myo-inositol monomannoside (R12038, EC 2.4.1.345). Catalysed by phosphatidyl-myo-inositol alpha-mannosyltransferase: ELQ87_32170.
* Triacylated phosphatidyl-myo-inositol monomannoside <=> Triacylated phosphatidyl-myo-inositol dimannoside. GDP-D-mannose + Triacylated phosphatidyl-myo-inositol monomannoside <=> GDP + Triacylated phosphatidyl-myo-inositol dimannoside (R12041, EC 2.4.1.346). Catalysed by phosphatidyl-myo-inositol dimannoside synthase: ELQ87_28650.
* Triacylated phosphatidyl-myo-inositol dimannoside <=> Triacylated phosphatidyl-myo-inositol trimannoside. GDP-D-mannose + Triacylated phosphatidyl-myo-inositol dimannoside <=> GDP + Triacylated phosphatidyl-myo-inositol trimannoside (R11994, EC 2.4.1.-). Catalysed by alpha-1,6-mannosyltransferase: ELQ87_32710.
* Phosphatidyl-myo-inositol monomannoside <=> Phosphatidyl-myo-inositol dimannoside. GDP-D-mannose + Phosphatidyl-myo-inositol monomannoside <=> GDP + Phosphatidyl-myo-inositol dimannoside (R12040, EC 2.4.1.346). Catalysed by phosphatidyl-myo-inositol dimannoside synthase: ELQ87_28650.
* Menaquinone <=> Menaquinol. Menaquinone + H+ + NADH <=> Menaquinol + NAD+ (R02964, EC 1.6.5.2). Catalysed by NAD(P)H dehydrogenase (quinone): ELQ87_00210; NAD(P)H dehydrogenase (quinone): ELQ87_09800, ELQ87_16235.
* 4-Hydroxybenzoate <=> 3,4-Dihydroxybenzoate. 4-Hydroxybenzoate + Oxygen + NADPH + H+ <=> 3,4-Dihydroxybenzoate + NADP+ + H2O (R01298, EC 1.14.13.2). Catalysed by p-hydroxybenzoate 3-monooxygenase: ELQ87_07850, ELQ87_23030, ELQ87_27220, ELQ87_33330.
* 2-Polyprenyl-6-methoxy-1,4-benzoquinone <=> 2-Polyprenyl-3-methyl-6-methoxy-1,4-benzoquinone. 2-Polyprenyl-6-methoxy-1,4-benzoquinone + S-Adenosyl-L-methionine <=> 2-Polyprenyl-3-methyl-6-methoxy-1,4-benzoquinone + S-Adenosyl-L-homocysteine (R08774). Catalysed by demethylmenaquinone methyltransferase / 2-methoxy-6-polyprenyl-1,4-benzoquinol methylase: ELQ87_16450.
* Links Ubiquinol and Ubiquinone. 2 Ubiquinol + Oxygen + 4 H+ <=> 2 Ubiquinone + 2 H2O + 4 H+ (R11325, EC 7.1.1.7). Catalysed by cytochrome bd ubiquinol oxidase subunit I: ELQ87_19575; cytochrome bd ubiquinol oxidase subunit II: cydB (ELQ87_19580).
* L-Homocysteine <=> L-Methionine. S-Methyl-L-methionine + L-Homocysteine <=> 2 L-Methionine (R11063, EC 2.1.1.10). Catalysed by homocysteine S-methyltransferase: ELQ87_08495.
* meso-2,6-Diaminoheptanedioate <=> UDP-N-acetylmuramoyl-L-alanyl-gamma-D-glutamyl-meso-2,6-diaminopimelate. ATP + UDP-N-acetylmuramoyl-L-alanyl-D-glutamate + meso-2,6-Diaminoheptanedioate <=> ADP + Orthophosphate + UDP-N-acetylmuramoyl-L-alanyl-gamma-D-glutamyl-meso-2,6-diaminopimelate (R02788, EC 6.3.2.13). Catalysed by UDP-N-acetylmuramoyl-L-alanyl-D-glutamate--2,6-diaminopimelate ligase: ELQ87_28865.
* UDP-N-acetylmuramoyl-L-alanyl-gamma-D-glutamyl-meso-2,6-diaminopimelate <=> UDP-N-acetylmuramoyl-L-alanyl-D-glutamyl-6-carboxy-L-lysyl-D-alanyl-D-alanine. ATP + UDP-N-acetylmuramoyl-L-alanyl-gamma-D-glutamyl-meso-2,6-diaminopimelate + D-Alanyl-D-alanine <=> ADP + Orthophosphate + UDP-N-acetylmuramoyl-L-alanyl-D-glutamyl-6-carboxy-L-lysyl-D-alanyl-D-alanine (R04617, EC 6.3.2.10). Catalysed by UDP-N-acetylmuramoyl-tripeptide--D-alanyl-D-alanine ligase: ELQ87_28870.
* UDP-N-acetylmuramoyl-L-alanyl-D-glutamyl-6-carboxy-L-lysyl-D-alanyl-D-alanine <=> Undecaprenyl-diphospho-N-acetylmuramoyl-L-alanyl-D-glutamyl-meso-2,6-diaminopimeloyl-D-alanyl-D-alanine. UDP-N-acetylmuramoyl-L-alanyl-D-glutamyl-6-carboxy-L-lysyl-D-alanyl-D-alanine + di-trans,poly-cis-Undecaprenyl phosphate <=> UMP + Undecaprenyl-diphospho-N-acetylmuramoyl-L-alanyl-D-glutamyl-meso-2,6-diaminopimeloyl-D-alanyl-D-alanine (R05630, EC 2.7.8.13). Catalysed by phospho-N-acetylmuramoyl-pentapeptide-transferase: ELQ87_28875.
* Undecaprenyl-diphospho-N-acetylmuramoyl-L-alanyl-D-glutamyl-meso-2,6-diaminopimeloyl-D-alanyl-D-alanine <=> Undecaprenyl-diphospho-N-acetylmuramoyl-(N-acetylglucosamine)-L-alanyl-D-glutamyl-meso-2,6-diaminopimeloyl-D-alanyl-D-alanine. Undecaprenyl-diphospho-N-acetylmuramoyl-L-alanyl-D-glutamyl-meso-2,6-diaminopimeloyl-D-alanyl-D-alanine + UDP-N-acetyl-alpha-D-glucosamine <=> Undecaprenyl-diphospho-N-acetylmuramoyl-(N-acetylglucosamine)-L-alanyl-D-glutamyl-meso-2,6-diaminopimeloyl-D-alanyl-D-alanine + UDP (R05032, EC 2.4.1.227). Catalysed by UDP-N-acetylglucosamine--N-acetylmuramyl-(pentapeptide) pyrophosphoryl-undecaprenol N-acetylglucosamine transferase: murG (ELQ87_28890).
* Sucrose <=> D-Glucose + D-Fructose. Sucrose + H2O <=> D-Fructose + D-Glucose (R00801, EC 3.2.1.20). Catalysed by alpha-glucosidase: ELQ87_01020, ELQ87_05735, ELQ87_18630, ELQ87_28215, ELQ87_32855.
* UDP-glucose <=> alpha,alpha'-Trehalose 6-phosphate. UDP-glucose + alpha-D-Glucose 6-phosphate <=> UDP + alpha,alpha'-Trehalose 6-phosphate (R02737, EC 2.4.1.15). Catalysed by trehalose 6-phosphate synthase: ELQ87_21390.
* alpha,alpha'-Trehalose 6-phosphate <=> alpha,alpha-Trehalose. alpha,alpha'-Trehalose 6-phosphate + H2O <=> alpha,alpha-Trehalose + Orthophosphate (R02778, EC 3.1.3.12). Catalysed by trehalose 6-phosphate phosphatase: otsB (ELQ87_21385).
* Cellulose <=> Cellobiose. Cellulose + H2O <=> Cellulose + Cellobiose (R02886, EC 3.2.1.91). Catalysed by cellulose 1,4-beta-cellobiosidase: ELQ87_06450.
* Cellobiose <=> D-Glucose. Cellobiose + H2O <=> 2 D-Glucose (R00306, EC 3.2.1.21). Catalysed by beta-glucosidase: ELQ87_11270, ELQ87_27315, ELQ87_33300, ELQ87_37850, ELQ87_38155; beta-glucosidase: ELQ87_06015, ELQ87_24555, ELQ87_26705, ELQ87_33925.
* Cellulose <=> Cellodextrin. Cellulose + H2O <=> Cellulose + Cellodextrin (R11307, EC 3.2.1.4). Catalysed by endoglucanase: ELQ87_02905, ELQ87_06455, ELQ87_12605, ELQ87_21620, ELQ87_24360, ELQ87_29530, ELQ87_32520, ELQ87_37255.
* Cellodextrin <=> Cellobiose. Cellodextrin + (n-2) H2O <=> (n-2) D-Glucose + Cellobiose (R02887, EC 3.2.1.21). Catalysed by beta-glucosidase: ELQ87_11270, ELQ87_27315, ELQ87_33300, ELQ87_37850, ELQ87_38155; beta-glucosidase: ELQ87_06015, ELQ87_24555, ELQ87_26705, ELQ87_33925.
* Cellodextrin <=> Cellobiose (R11308, EC 3.2.1.4, 3.2.1.91). Catalysed by endoglucanase: ELQ87_02905, ELQ87_06455, ELQ87_12605, ELQ87_21620, ELQ87_24360, ELQ87_29530, ELQ87_32520, ELQ87_37255; cellulose 1,4-beta-cellobiosidase: ELQ87_06450.
* beta-D-Glucoside <=> D-Glucose. beta-D-Glucoside + H2O <=> D-Glucose + ROH (R03527, EC 3.2.1.21). Catalysed by beta-glucosidase: ELQ87_11270, ELQ87_27315, ELQ87_33300, ELQ87_37850, ELQ87_38155; beta-glucosidase: ELQ87_06015, ELQ87_24555, ELQ87_26705, ELQ87_33925.
* D-Glucuronolactone <=> D-Glucarate. D-Glucuronolactone + NAD+ + 2 H2O <=> D-Glucarate + NADH + H+ (R02957, EC 1.2.1.3). Catalysed by aldehyde dehydrogenase (NAD+): ELQ87_14745, ELQ87_17370, ELQ87_27660, ELQ87_31100, ELQ87_36725.
* D-Glucarate <=> 5-Dehydro-4-deoxy-D-glucarate. D-Glucarate <=> 5-Dehydro-4-deoxy-D-glucarate + H2O (R02752, EC 4.2.1.40). Catalysed by glucarate dehydratase: ELQ87_26635, ELQ87_35305.
* 5-Dehydro-4-deoxy-D-glucarate <=> 2,5-Dioxopentanoate. 5-Dehydro-4-deoxy-D-glucarate <=> 2,5-Dioxopentanoate + H2O + CO2 (R02279, EC 4.2.1.41). Catalysed by 5-dehydro-4-deoxyglucarate dehydratase: ELQ87_26630, ELQ87_30055.
* D-Glucarate <=> 2-Dehydro-3-deoxy-D-glucarate. D-Glucarate <=> 2-Dehydro-3-deoxy-D-glucarate + H2O (R08056, EC 4.2.1.40). Catalysed by glucarate dehydratase: ELQ87_26635, ELQ87_35305.
* L-Xylulose <=> L-Xylulose 1-phosphate. ATP + L-Xylulose <=> ADP + L-Xylulose 1-phosphate (R01902, EC 2.7.1.5). Catalysed by rhamnulokinase: ELQ87_03295.
* O-Succinyl-L-homoserine <=> 2-Oxobutanoate. O-Succinyl-L-homoserine + H2O <=> 2-Oxobutanoate + Succinate + Ammonia (R00999, EC 2.5.1.48). Catalysed by cystathionine gamma-synthase: ELQ87_14530.
* O-Succinyl-L-homoserine <=> L-Homocysteine. O-Succinyl-L-homoserine + Hydrogen sulfide <=> L-Homocysteine + Succinate (R01288, EC 2.5.1.48). Catalysed by cystathionine gamma-synthase: ELQ87_14530.
* Indole-3-acetaldehyde <=> Indole-3-acetate. Indole-3-acetaldehyde + NAD+ + H2O <=> Indole-3-acetate + NADH + H+ (R02678, EC 1.2.1.3). Catalysed by aldehyde dehydrogenase (NAD+): ELQ87_14745, ELQ87_17370, ELQ87_27660, ELQ87_31100, ELQ87_36725.
* (Indol-3-yl)acetamide <=> Indole-3-acetate. (Indol-3-yl)acetamide + H2O <=> Indole-3-acetate + Ammonia (R03096, EC 3.5.1.4). Catalysed by amidase: ELQ87_04355.
* 3-Oxoadipate <=> 2-Maleylacetate. 3-Oxoadipate + NAD+ <=> 2-Maleylacetate + NADH + H+ (R02988, EC 1.3.1.32). Catalysed by maleylacetate reductase: ELQ87_04780.
* 3-Oxoadipate <=> 2-Maleylacetate. 3-Oxoadipate + NADP+ <=> 2-Maleylacetate + NADPH + H+ (R02989, EC 1.3.1.32). Catalysed by maleylacetate reductase: ELQ87_04780.
* L-Formylkynurenine <=> Formylanthranilate. L-Formylkynurenine + H2O <=> Formylanthranilate + L-Alanine (R03936, EC 3.7.1.3). Catalysed by kynureninase: kynU.
* Anthranilate <=> L-Kynurenine. L-Kynurenine + H2O <=> Anthranilate + L-Alanine (R00987, EC 3.7.1.3). Catalysed by kynureninase: kynU.
* 3-Hydroxyanthranilate <=> Cinnavalininate. 2 3-Hydroxyanthranilate + 4 Oxygen <=> Cinnavalininate + 2 Superoxide + 2 Hydrogen peroxide + 2 H+ (R02670, EC 1.11.1.21, 1.11.1.6). Catalysed by catalase: ELQ87_14130; catalase-peroxidase: katG.
* Nicotinate D-ribonucleotide <=> Nicotinate. Nicotinate D-ribonucleotide + Diphosphate + ADP + Orthophosphate <=> Nicotinate + 5-Phospho-alpha-D-ribose 1-diphosphate + ATP + H2O + H+ (R01724, EC 6.3.4.21). Catalysed by nicotinate phosphoribosyltransferase: ELQ87_24005.
* Nicotinate <=> Nicotinamide. Nicotinamide + H2O <=> Nicotinate + Ammonia (R01268, EC 3.5.1.19). Catalysed by nicotinamidase/pyrazinamidase: ELQ87_24000.
* Nicotinate D-ribonucleotide <=> Deamino-NAD+. Deamino-NAD+ + H2O <=> AMP + Nicotinate D-ribonucleotide (R03004, EC 3.6.1.22). Catalysed by NAD+ diphosphatase: ELQ87_13485.
* Nicotinate D-ribonucleotide <=> Nicotinate D-ribonucleoside. Nicotinate D-ribonucleotide + H2O <=> Nicotinate D-ribonucleoside + Orthophosphate (R03346, EC 3.1.3.5). Catalysed by 5'-nucleotidase: ELQ87_20590; 5'-nucleotidase: ELQ87_24340.
* Nicotinate D-ribonucleoside <=> Nicotinate. Nicotinate D-ribonucleoside + Orthophosphate <=> Nicotinate + alpha-D-Ribose 1-phosphate + H+ (R02295, EC 2.4.2.1). Catalysed by purine-nucleoside phosphorylase: ELQ87_14715.
* NAD+ <=> NADP+. ATP + NAD+ <=> ADP + NADP+ (R00104, EC 2.7.1.23). Catalysed by NAD+ kinase: ELQ87_30710.
* NAD+ <=> NADP+. NADPH + NAD+ <=> NADP+ + NADH (R00112, EC 1.6.1.1). Catalysed by NAD(P) transhydrogenase: ELQ87_02515.
* NAD+ <=> Nicotinamide. NAD+ + Histone N6-acetyl-L-lysine + H2O <=> Nicotinamide + Histone-L-lysine + O-Acetyl-ADP-ribose + H+ (R10633, EC 2.3.1.286). Catalysed by NAD-dependent protein deacetylase/lipoamidase: ELQ87_06760.
* NAD+ <=> Nicotinamide. NAD+ + Protein N6-acetyl-L-lysine + H2O <=> Nicotinamide + Protein lysine + O-Acetyl-ADP-ribose + H+ (R10634, EC 2.3.1.286). Catalysed by NAD-dependent protein deacetylase/lipoamidase: ELQ87_06760.
* dGDP <=> dGTP. dGTP + Pyruvate <=> dGDP + Phosphoenolpyruvate (R01858, EC 2.7.1.40). Catalysed by pyruvate kinase: pyk.
* dGDP <=> dGMP. ATP + dGMP <=> ADP + dGDP (R02090, EC 2.7.4.8). Catalysed by guanylate kinase: ELQ87_32400.
* dCDP <=> dCMP. ATP + dCMP <=> ADP + dCDP (R01665, EC 2.7.4.25). Catalysed by CMP/dCMP kinase: ELQ87_30810.
* Links Enzyme N6-(lipoyl)lysine + 4-Methyl-2-oxopentanoate and [Dihydrolipoyllysine-residue (2-methylpropanoyl)transferase] S-(3-methylbutanoyl)dihydrolipoyllysine. 4-Methyl-2-oxopentanoate + Enzyme N6-(lipoyl)lysine <=> [Dihydrolipoyllysine-residue (2-methylpropanoyl)transferase] S-(3-methylbutanoyl)dihydrolipoyllysine + CO2 (R01702, EC 1.2.4.4). Catalysed by 2-oxoisovalerate dehydrogenase E1 component subunit alpha: pdhA; 2-oxoisovalerate dehydrogenase E1 component subunit beta: ELQ87_03550, ELQ87_18870, ELQ87_18940, ELQ87_39225.
* 1,4-beta-D-Mannan <=> D-Mannose. 1,4-beta-D-Mannan + (n-1) H2O <=> n D-Mannose (R01332, EC 3.2.1.78). Catalysed by mannan endo-1,4-beta-mannosidase: ELQ87_35630.
* L-Alanine <=> Pyruvate. L-Alanine + NAD+ + H2O <=> Pyruvate + Ammonia + NADH + H+ (R00396, EC 1.4.1.1). Catalysed by alanine dehydrogenase: ald (ELQ87_30750).
* L-Alanine <=> D-Alanine (R00401, EC 5.1.1.1). Catalysed by alanine racemase: alr (ELQ87_15740).
* Formate <=> CO2. Formate + NAD+ <=> H+ + CO2 + NADH (R00519, EC 1.17.1.9). Catalysed by formate dehydrogenase: ELQ87_10075; formate dehydrogenase subunit gamma: ELQ87_31240.
* Formyl-CoA + Oxalate <=> Oxalyl-CoA + Formate. Formyl-CoA + Oxalate <=> Formate + Oxalyl-CoA (R07290, EC 2.8.3.16). Catalysed by formyl-CoA transferase: frc (ELQ87_06285).
* L-Citrulline <=> L-Arginine. L-Arginine + H2O <=> L-Citrulline + Ammonia (R00552, EC 3.5.3.6). Catalysed by arginine deiminase: ELQ87_10005.

Name of this pathway: Metabolic pathways - Streptomyces griseoviridis
KEGG pathway sgd01100
